Pyruvate metabolism in an organism or community that the file does not name
Subsystem of SRR9274813.asm1 (Gibbons-Lab/2021_microbiome_course_data), a genome-scale metabolic model of an organism or community that the file does not name. It holds 11 reactions and 13 genes.
The model file names no subsystems; reactions are grouped by the subsystem or pathway that their identifiers have in BiGG, VMH, KEGG or MetaCyc, so a group may be only a fragment of its pathway.

1. Acetate kinase, EC 2.7.2.1, 2.7.2.15
   Acetate + ATP <-> Acetyl phosphate + ADP  (cytosol)
   Genes: k141_21_126 or k141_49_102
   Rhea 11352, 11353; KEGG R00315; MetaNetX MNXR95269

2. Phosphotransacetylase, EC 2.3.1.8
   Acetyl-CoA + Phosphate <-> Acetyl phosphate + CoA  (cytosol)
   Genes: k141_21_127
   Rhea 19521, 19522; KEGG R00230; MetaNetX MNXR103319

3. Aldose reductase (acetol)
   Acetol cytosol + H+ + NADPH -> (S)-Propane-1,2-diol + NADP+  (cytosol)
   Genes: k141_38_18 or k141_39_44 or k141_50_68
   MetaNetX MNXR95789

4. Lactate racemase, EC 5.1.2.1
   L-Lactate <-> D-Lactate  (cytosol)
   Genes: k141_39_94
   Rhea 10960, 10961; KEGG R01450; MetaNetX MNXR101281

5. D-lactate dehydrogenase, EC 1.1.1.28
   D-Lactate + NAD+ <-> H+ + NADH + Pyruvate  (cytosol)
   Genes: k141_50_79
   Rhea 16369, 16370; KEGG R00704; MetaNetX MNXR101037

6. Pyruvate formate lyase, EC 2.3.1.54
   CoA + Pyruvate -> Acetyl-CoA + Formate  (cytosol)
   Genes: k141_36_14 or k141_8_11 or k141_8_12 or (k141_8_11 and k141_8_12)
   Rhea 11844, 11845; KEGG R00212; MetaNetX MNXR102514

7. Acetaldehyde dehydrogenase (acetylating), EC 1.2.1.10
   Acetaldehyde + CoA + NAD+ <-> Acetyl-CoA + H+ + NADH  (cytosol)
   Genes: k141_50_68
   Rhea 23288, 23289; KEGG R00228; MetaNetX MNXR95210

8. Pyruvate flavodoxin oxidoreductase, EC 1.2.7.-, 1.2.7.1
   CoA + Flavodoxin (oxidized) - obsolete + H+ + Pyruvate -> Acetyl-CoA + CO2 + Flavodoxin (reduced) - obsolete  (cytosol)
   KEGG R10866; MetaNetX MNXR102515

9. Sodium transport out via ABC system, EC 3.6.3.15, 3.6.3.7
   ATP [cytosol] + H2O [cytosol] + Sodium [cytosol] -> ADP [cytosol] + H+ [cytosol] + Sodium [extracellular space] + Phosphate [cytosol]
   Genes: k141_39_169
   Rhea 14633, 14634; MetaNetX MNXR101802

10. Alcohol dehydrogenase  reverse rxn  acetaldehyde   ethanol, EC 1.1.1.1, 1.1.1.71
   Acetaldehyde + H+ + NADH <-> Ethanol + NAD+  (cytosol)
   Genes: k141_49_229
   Rhea 25290, 25291; KEGG R00754; MetaNetX MNXR95725

11. Alcohol dehydrogenase (ethanol), EC 1.1.1.1, 1.1.1.71
   Ethanol + NAD+ <-> Acetaldehyde + H+ + NADH  (cytosol)
   Genes: k141_49_229 or k141_50_68
   Rhea 25290, 25291; KEGG R00754; MetaNetX MNXR95725

Genes: k141_50_68, k141_21_126, k141_49_102, k141_49_229, k141_38_18, k141_39_44, k141_50_79, k141_39_94, k141_39_169, k141_36_14, k141_8_11, k141_8_12, k141_21_127